Phenylobacterium-zucineum (paromita98/RECONSTRUCTION-OF-GENOME-SCALE-METABOLIC-MODEL): sitosterol degradation to androstenedione
Organism: Phenylobacterium zucineum
22 reactions and 3 genes.

1. Succinyl-CoA:acetyl-CoA C-acyltransferase (rxn00598_c0), EC 2.3.1.9, 2.3.1.16
   CoA + 3-Oxoadipyl-CoA => Acetyl-CoA + Succinyl-CoA  (cytosol)
   Genes: NC_011144_1_3651537_3652730 or NC_011144_1_438649_439815
   KEGG R00829; MetaNetX MNXR94967

2. acetyl-CoA:propanoyl-CoA 2-C-acetyltransferase (rxn00676_c0), EC 2.3.1.9, 2.3.1.16
   Acetyl-CoA + Propionyl-CoA <=> CoA + 2-Methylacetoacetyl-CoA  (cytosol)
   Genes: NC_011144_1_3651537_3652730 or NC_011144_1_438649_439815
   KEGG R00927; MetaNetX MNXR95195

3. butanoyl-CoA:acetyl-CoA C-butanoyltransferase (rxn00874_c0), EC 2.3.1.9, 2.3.1.16
   Acetyl-CoA + Butyryl-CoA <=> CoA + 3-Oxohexanoyl-CoA  (cytosol)
   Genes: NC_011144_1_3651537_3652730 or NC_011144_1_438649_439815
   KEGG R01177; MetaNetX MNXR95196

4. Octanoyl-CoA:acetyl-CoA C-acyltransferase (rxn02680_c0), EC 2.3.1.9, 2.3.1.16
   Acetyl-CoA + Octanoyl-CoA <=> CoA + 3-Oxodecanoyl-CoA  (cytosol)
   Genes: NC_011144_1_3651537_3652730 or NC_011144_1_438649_439815
   KEGG R03778; MetaNetX MNXR95198

5. myristoyl-CoA:acetylCoA C-myristoyltransferase (rxn02804_c0), EC 2.3.1.9, 2.3.1.16
   Acetyl-CoA + Myristoyl-CoA <=> CoA + 3-Oxopalmitoyl-CoA  (cytosol)
   Genes: NC_011144_1_3651537_3652730 or NC_011144_1_438649_439815
   KEGG R03991; MetaNetX MNXR95203

6. Decanoyl-CoA:acetyl-CoA C-acyltransferase (rxn03243_c0), EC 2.3.1.9, 2.3.1.16
   Acetyl-CoA + Decanoyl-CoA <=> CoA + 3-Oxododecanoyl-CoA  (cytosol)
   Genes: NC_011144_1_3651537_3652730 or NC_011144_1_438649_439815
   KEGG R04742; MetaNetX MNXR95200

7. Hexanoyl-CoA:acetyl-CoA C-acyltransferase (rxn03248_c0), EC 2.3.1.9, 2.3.1.16
   Acetyl-CoA + Hexanoyl-CoA <=> CoA + 3-Oxooctanoyl-CoA  (cytosol)
   Genes: NC_011144_1_3651537_3652730 or NC_011144_1_438649_439815
   KEGG R04747; MetaNetX MNXR109092

8. rxn03796 (rxn03796_c0), EC 2.3.1.9, 2.3.1.16
   CoA + Benzoyl acetyl-CoA <=> H+ + Acetyl-CoA + Benzoyl-CoA  (cytosol)
   Genes: NC_011144_1_3651537_3652730 or NC_011144_1_438649_439815
   KEGG R05506; MetaNetX MNXR109642

9. Acyl-CoA:acetyl-CoA C-acyltransferase (rxn05831_c0), EC 2.3.1.9, 2.3.1.16
   Acetyl-CoA + Acyl-CoA <=> CoA + 3-Oxoacyl-CoA  (cytosol)
   Genes: NC_011144_1_3651537_3652730 or NC_011144_1_438649_439815
   KEGG R00391; MetaNetX MNXR100928

10. Lauroyl-CoA:acetyl-CoA C-acyltransferase (rxn06510_c0), EC 2.3.1.9, 2.3.1.16
   Acetyl-CoA + Lauroyl-CoA <=> CoA + 3-Oxotetradecanoyl-CoA  (cytosol)
   Genes: NC_011144_1_3651537_3652730 or NC_011144_1_438649_439815
   KEGG R03858; MetaNetX MNXR95201

11. rxn07681 (rxn07681_c0), EC 2.3.1.9, 2.3.1.16
   Acetyl-CoA + OPC6-CoA <=> CoA + 3-Oxo-OPC8-CoA  (cytosol)
   Genes: NC_011144_1_3651537_3652730 or NC_011144_1_438649_439815
   KEGG R07891; MetaNetX MNXR111474

12. rxn07685 (rxn07685_c0), EC 2.3.1.9, 2.3.1.16
   Acetyl-CoA + OPC4-CoA <=> CoA + 3-Oxo-OPC6-CoA  (cytosol)
   Genes: NC_011144_1_3651537_3652730 or NC_011144_1_438649_439815
   KEGG R07895; MetaNetX MNXR111478

13. rxn07689 (rxn07689_c0), EC 2.3.1.9, 2.3.1.16
   Acetyl-CoA + (+)-7-Isojasmonic acid CoA <=> CoA + 3-Oxo-OPC4-CoA  (cytosol)
   Genes: NC_011144_1_3651537_3652730 or NC_011144_1_438649_439815
   KEGG R07899; MetaNetX MNXR111482

14. rxn07727 (rxn07727_c0), EC 2.3.1.9, 2.3.1.16
   Acetyl-CoA + (4Z,7Z,10Z,13Z,16Z,19Z)-Docosahexaenoyl-CoA <=> CoA + (6Z,9Z,12Z,15Z,18Z,21Z)-3-Oxotetracosahexa-6,9,12,15,18,21-enoyl-CoA  (cytosol)
   Genes: NC_011144_1_3651537_3652730 or NC_011144_1_438649_439815
   KEGG R07937; MetaNetX MNXR111520

15. rxn07743 (rxn07743_c0), EC 2.3.1.9, 2.3.1.16
   Acetyl-CoA + (4Z,7Z,10Z,13Z,16Z)-Docosapentaenoyl-CoA <=> CoA + (6Z,9Z,12Z,15Z,18Z)-3-Oxotetracosapenta-6,9,12,15,18-enoyl-CoA  (cytosol)
   Genes: NC_011144_1_3651537_3652730 or NC_011144_1_438649_439815
   KEGG R07953; MetaNetX MNXR111536

16. 7-methyl-3-oxo-6-octenoyl-CoA:acetyl-CoA C-acyltransferase (rxn07880_c0), EC 2.3.1.9, 2.3.1.16
   CoA + 7-Methyl-3-oxo-6-octenoyl-CoA <=> Acetyl-CoA + 5-Methylhex-4-enoyl-CoA  (cytosol)
   Genes: NC_011144_1_3651537_3652730 or NC_011144_1_438649_439815
   KEGG R08091; MetaNetX MNXR111670

17. 3-methylcrotonyl-CoA:acetyl-CoA C-acyltransferase (rxn07884_c0), EC 2.3.1.9, 2.3.1.16
   CoA + 5-Methyl-3-oxo-4-hexenoyl-CoA <=> H+ + Acetyl-CoA + Dimethylacryloyl-CoA  (cytosol)
   Genes: NC_011144_1_3651537_3652730 or NC_011144_1_438649_439815
   KEGG R08095; MetaNetX MNXR111674

18. 3-ketoacyl-CoA thiolase (rxn08767_c0), EC 2.3.1.9, 2.3.1.16
   CoA + 3-Oxostearoyl-CoA => H+ + Acetyl-CoA + Palmitoyl-CoA  (cytosol)
   Genes: NC_011144_1_3651537_3652730 or NC_011144_1_438649_439815

19. 3alpha,7alpha,12alpha-trihydroxy-5beta-cholanoyl-CoA:propanoyl-CoA C-acyltransferase (rxn02639_c0), EC 2.3.1.176, 2.3.1.154
   Propionyl-CoA + Choloyl-CoA <=> CoA + 3alpha,7alpha,12alpha-Trihydroxy-5beta-24-oxocholestanoyl-CoA  (cytosol)
   Genes: NC_011144_1_2899661_2898537
   KEGG R03719; MetaNetX MNXR108369

20. acetyl-CoA C-acyltransferase, putative / 3-ketoacyl-CoA thiolase, putative (rxn03288_c0), EC 2.3.1.9, 2.3.1.16
   CoA + 3alpha,7alpha-Dihydroxy-5beta-24-oxocholestanoyl-CoA => Propionyl-CoA + Chenodeoxyglycocholoyl-CoA  (cytosol)
   Genes: NC_011144_1_3651537_3652730 or NC_011144_1_438649_439815

21. 4,8,12-Trimethyltridecanoyl-CoA:propanoyl-CoA C2-4,8,12-trimethyltridecanoyltransferase (rxn03636_c0), EC 2.3.1.176, 2.3.1.154
   Propionyl-CoA + 4,8,12-Trimethyltridecanoyl-CoA <=> CoA + 3-Oxopristanoyl-CoA  (cytosol)
   Genes: NC_011144_1_2899661_2898537
   KEGG R05330; MetaNetX MNXR109488

22. Propanoyl-CoA:acetyl-CoA C-acyltransferase (rxn14138_c0), EC 2.3.1.176, 2.3.1.154
   Propionyl-CoA + Chenodeoxycholoyl-CoA <=> CoA + 3alpha,7alpha-Dihydroxy-5beta-24-oxocholestanoyl-CoA  (cytosol)
   Genes: NC_011144_1_2899661_2898537
   KEGG R04811; MetaNetX MNXR109135

Genes: NC_011144_1_3651537_3652730, NC_011144_1_438649_439815, NC_011144_1_2899661_2898537